Metabolic pathways - Klebsiella michiganensis KCTC 1686 (part 1 of 10)
KEGG pathway kox01100
Organism: Klebsiella michiganensis KCTC 1686 (Prokaryotes > Bacteria > Enterobacteria > Klebsiella)
Genes are placed on KEGG's reference pathway by orthology. The organism may not use every step.
Class: Pathway map

[Fatty acid biosynthesis, elongation (module M00083, complete in this genome)]
(1) Acetyl-[acyl-carrier protein] + Malonyl-[acyl-carrier protein] <=> Acetoacetyl-[acp]. Acetyl-[acyl-carrier protein] + Malonyl-[acyl-carrier protein] <=> Acetoacetyl-[acp] + CO2 + Acyl-carrier protein (R04355, EC 2.3.1.179, 2.3.1.41). Catalysed by 3-oxoacyl-[acyl-carrier-protein] synthase I: KOX_05025, KOX_26605; 3-oxoacyl-[acyl-carrier-protein] synthase II: KOX_00905, KOX_05040, KOX_17300.
(2) Acetoacetyl-[acp] <=> (3R)-3-Hydroxybutanoyl-[acyl-carrier protein]. (3R)-3-Hydroxybutanoyl-[acyl-carrier protein] + NADP+ <=> Acetoacetyl-[acp] + NADPH + H+ (R04533, EC 1.1.1.100). Catalysed by 3-oxoacyl-[acyl-carrier protein] reductase: KOX_00890, fabG (KOX_02015), fabG (KOX_05035), KOX_16425, fabG (KOX_17290), KOX_20990.
(3) (3R)-3-Hydroxybutanoyl-[acyl-carrier protein] <=> But-2-enoyl-[acyl-carrier protein]. (3R)-3-Hydroxybutanoyl-[acyl-carrier protein] <=> But-2-enoyl-[acyl-carrier protein] + H2O (R04428, EC 4.2.1.59). Catalysed by 3-hydroxyacyl-[acyl-carrier protein] dehydratase / trans-2-decenoyl-[acyl-carrier protein] isomerase: KOX_16180; 3-hydroxyacyl-[acyl-carrier-protein] dehydratase: fabZ (KOX_11500).
(4) But-2-enoyl-[acyl-carrier protein] <=> Butyryl-[acp]. Butyryl-[acp] + NAD+ <=> But-2-enoyl-[acyl-carrier protein] + NADH + H+ (R04429, EC 1.3.1.9). Catalysed by enoyl-[acyl-carrier protein] reductase I: KOX_18475; enoyl-[acyl-carrier protein] reductase II: KOX_18960. Alternatively: Butyryl-[acp] + NADP+ <=> But-2-enoyl-[acyl-carrier protein] + NADPH + H+ (R04430, EC 1.3.1.10). Catalysed by enoyl-[acyl-carrier protein] reductase I: KOX_18475.
(5) Butyryl-[acp] + Malonyl-[acyl-carrier protein] <=> 3-Oxohexanoyl-[acp]. Butyryl-[acp] + Malonyl-[acyl-carrier protein] <=> 3-Oxohexanoyl-[acp] + CO2 + Acyl-carrier protein (R04952, EC 2.3.1.179, 2.3.1.41). Catalysed by 3-oxoacyl-[acyl-carrier-protein] synthase I: KOX_05025, KOX_26605; 3-oxoacyl-[acyl-carrier-protein] synthase II: KOX_00905, KOX_05040, KOX_17300.
(6) 3-Oxohexanoyl-[acp] <=> (3R)-3-Hydroxyhexanoyl-[acyl-carrier protein]. (3R)-3-Hydroxyhexanoyl-[acyl-carrier protein] + NADP+ <=> 3-Oxohexanoyl-[acp] + NADPH + H+ (R04953, EC 1.1.1.100). Catalysed by 3-oxoacyl-[acyl-carrier protein] reductase: KOX_00890, fabG, KOX_16425, KOX_20990.
(7) (3R)-3-Hydroxyhexanoyl-[acyl-carrier protein] <=> trans-Hex-2-enoyl-[acp]. (3R)-3-Hydroxyhexanoyl-[acyl-carrier protein] <=> trans-Hex-2-enoyl-[acp] + H2O (R04954, EC 4.2.1.59). Catalysed by 3-hydroxyacyl-[acyl-carrier protein] dehydratase / trans-2-decenoyl-[acyl-carrier protein] isomerase: KOX_16180; 3-hydroxyacyl-[acyl-carrier-protein] dehydratase: fabZ.
(8) trans-Hex-2-enoyl-[acp] <=> Hexanoyl-[acp]. Hexanoyl-[acp] + NAD+ <=> trans-Hex-2-enoyl-[acp] + NADH + H+ (R04955, EC 1.3.1.9). Catalysed by enoyl-[acyl-carrier protein] reductase I: KOX_18475; enoyl-[acyl-carrier protein] reductase II: KOX_18960. Alternatively: Hexanoyl-[acp] + NADP+ <=> trans-Hex-2-enoyl-[acp] + NADPH + H+ (R04956, EC 1.3.1.10). Catalysed by enoyl-[acyl-carrier protein] reductase I: KOX_18475.
(9) Hexanoyl-[acp] + Malonyl-[acyl-carrier protein] <=> 3-Oxooctanoyl-[acp]. Hexanoyl-[acp] + Malonyl-[acyl-carrier protein] <=> 3-Oxooctanoyl-[acp] + CO2 + Acyl-carrier protein (R04957, EC 2.3.1.179, 2.3.1.41). Catalysed by 3-oxoacyl-[acyl-carrier-protein] synthase I: KOX_05025, KOX_26605; 3-oxoacyl-[acyl-carrier-protein] synthase II: KOX_00905, KOX_05040, KOX_17300.
(10) 3-Oxooctanoyl-[acp] <=> (3R)-3-Hydroxyoctanoyl-[acyl-carrier protein]. (3R)-3-Hydroxyoctanoyl-[acyl-carrier protein] + NADP+ <=> 3-Oxooctanoyl-[acp] + NADPH + H+ (R04536, EC 1.1.1.100). Catalysed by 3-oxoacyl-[acyl-carrier protein] reductase: KOX_00890, fabG, KOX_16425, KOX_20990.
(11) (3R)-3-Hydroxyoctanoyl-[acyl-carrier protein] <=> trans-Oct-2-enoyl-[acp]. (3R)-3-Hydroxyoctanoyl-[acyl-carrier protein] <=> trans-Oct-2-enoyl-[acp] + H2O (R04537, EC 4.2.1.59). Catalysed by 3-hydroxyacyl-[acyl-carrier protein] dehydratase / trans-2-decenoyl-[acyl-carrier protein] isomerase: KOX_16180; 3-hydroxyacyl-[acyl-carrier-protein] dehydratase: fabZ.
(12) trans-Oct-2-enoyl-[acp] <=> Octanoyl-[acp]. Octanoyl-[acp] + NAD+ <=> trans-Oct-2-enoyl-[acp] + NADH + H+ (R04958, EC 1.3.1.9). Catalysed by enoyl-[acyl-carrier protein] reductase I: KOX_18475; enoyl-[acyl-carrier protein] reductase II: KOX_18960. Alternatively: Octanoyl-[acp] + NADP+ <=> trans-Oct-2-enoyl-[acp] + NADPH + H+ (R04959, EC 1.3.1.10). Catalysed by enoyl-[acyl-carrier protein] reductase I: KOX_18475.
(13) Octanoyl-[acp] + Malonyl-[acyl-carrier protein] <=> 3-Oxodecanoyl-[acp]. Octanoyl-[acp] + Malonyl-[acyl-carrier protein] <=> 3-Oxodecanoyl-[acp] + CO2 + Acyl-carrier protein (R04960, EC 2.3.1.179, 2.3.1.41). Catalysed by 3-oxoacyl-[acyl-carrier-protein] synthase I: KOX_05025, KOX_26605; 3-oxoacyl-[acyl-carrier-protein] synthase II: KOX_00905, KOX_05040, KOX_17300.
(14) 3-Oxodecanoyl-[acp] <=> (3R)-3-Hydroxydecanoyl-[acyl-carrier protein]. (3R)-3-Hydroxydecanoyl-[acyl-carrier protein] + NADP+ <=> 3-Oxodecanoyl-[acp] + NADPH (R04534, EC 1.1.1.100). Catalysed by 3-oxoacyl-[acyl-carrier protein] reductase: KOX_00890, fabG, KOX_16425, KOX_20990.
(15) (3R)-3-Hydroxydecanoyl-[acyl-carrier protein] <=> trans-Dec-2-enoyl-[acp]. (3R)-3-Hydroxydecanoyl-[acyl-carrier protein] <=> trans-Dec-2-enoyl-[acp] + H2O (R04535, EC 4.2.1.59). Catalysed by 3-hydroxyacyl-[acyl-carrier protein] dehydratase / trans-2-decenoyl-[acyl-carrier protein] isomerase: KOX_16180; 3-hydroxyacyl-[acyl-carrier-protein] dehydratase: fabZ.
(16) trans-Dec-2-enoyl-[acp] <=> Decanoyl-[acp]. Decanoyl-[acp] + NAD+ <=> trans-Dec-2-enoyl-[acp] + NADH + H+ (R04961, EC 1.3.1.9). Catalysed by enoyl-[acyl-carrier protein] reductase I: KOX_18475; enoyl-[acyl-carrier protein] reductase II: KOX_18960. Alternatively: Decanoyl-[acp] + NADP+ <=> trans-Dec-2-enoyl-[acp] + NADPH + H+ (R04962, EC 1.3.1.10). Catalysed by enoyl-[acyl-carrier protein] reductase I: KOX_18475.
(17) Decanoyl-[acp] + Malonyl-[acyl-carrier protein] <=> 3-Oxododecanoyl-[acp]. Decanoyl-[acp] + Malonyl-[acyl-carrier protein] <=> 3-Oxododecanoyl-[acp] + CO2 + Acyl-carrier protein (R04963, EC 2.3.1.179, 2.3.1.41). Catalysed by 3-oxoacyl-[acyl-carrier-protein] synthase I: KOX_05025, KOX_26605; 3-oxoacyl-[acyl-carrier-protein] synthase II: KOX_00905, KOX_05040, KOX_17300.
(18) 3-Oxododecanoyl-[acp] <=> (3R)-3-Hydroxydodecanoyl-[acyl-carrier protein]. (3R)-3-Hydroxydodecanoyl-[acyl-carrier protein] + NADP+ <=> 3-Oxododecanoyl-[acp] + NADPH + H+ (R04964, EC 1.1.1.100). Catalysed by 3-oxoacyl-[acyl-carrier protein] reductase: KOX_00890, fabG, KOX_16425, KOX_20990.
(19) (3R)-3-Hydroxydodecanoyl-[acyl-carrier protein] <=> trans-Dodec-2-enoyl-[acp]. (3R)-3-Hydroxydodecanoyl-[acyl-carrier protein] <=> trans-Dodec-2-enoyl-[acp] + H2O (R04965, EC 4.2.1.59). Catalysed by 3-hydroxyacyl-[acyl-carrier protein] dehydratase / trans-2-decenoyl-[acyl-carrier protein] isomerase: KOX_16180; 3-hydroxyacyl-[acyl-carrier-protein] dehydratase: fabZ.
(20) trans-Dodec-2-enoyl-[acp] <=> Dodecanoyl-[acyl-carrier protein]. Dodecanoyl-[acyl-carrier protein] + NAD+ <=> trans-Dodec-2-enoyl-[acp] + NADH + H+ (R04724, EC 1.3.1.9). Catalysed by enoyl-[acyl-carrier protein] reductase I: KOX_18475; enoyl-[acyl-carrier protein] reductase II: KOX_18960. Alternatively: Dodecanoyl-[acyl-carrier protein] + NADP+ <=> trans-Dodec-2-enoyl-[acp] + NADPH + H+ (R04725, EC 1.3.1.10). Catalysed by enoyl-[acyl-carrier protein] reductase I: KOX_18475.
(21) Dodecanoyl-[acyl-carrier protein] + Malonyl-[acyl-carrier protein] <=> 3-Oxotetradecanoyl-[acp]. Dodecanoyl-[acyl-carrier protein] + Malonyl-[acyl-carrier protein] <=> 3-Oxotetradecanoyl-[acp] + CO2 + Acyl-carrier protein (R04726, EC 2.3.1.179, 2.3.1.41). Catalysed by 3-oxoacyl-[acyl-carrier-protein] synthase I: KOX_05025, KOX_26605; 3-oxoacyl-[acyl-carrier-protein] synthase II: KOX_00905, KOX_05040, KOX_17300.
(22) 3-Oxotetradecanoyl-[acp] <=> (3R)-3-Hydroxytetradecanoyl-[acyl-carrier protein]. (3R)-3-Hydroxytetradecanoyl-[acyl-carrier protein] + NADP+ <=> 3-Oxotetradecanoyl-[acp] + NADPH + H+ (R04566, EC 1.1.1.100). Catalysed by 3-oxoacyl-[acyl-carrier protein] reductase: KOX_00890, fabG, KOX_16425, KOX_20990.
(23) (3R)-3-Hydroxytetradecanoyl-[acyl-carrier protein] <=> trans-Tetradec-2-enoyl-[acp]. (3R)-3-Hydroxytetradecanoyl-[acyl-carrier protein] <=> trans-Tetradec-2-enoyl-[acp] + H2O (R04568, EC 4.2.1.59). Catalysed by 3-hydroxyacyl-[acyl-carrier protein] dehydratase / trans-2-decenoyl-[acyl-carrier protein] isomerase: KOX_16180; 3-hydroxyacyl-[acyl-carrier-protein] dehydratase: fabZ.
(24) trans-Tetradec-2-enoyl-[acp] <=> Tetradecanoyl-[acp]. Tetradecanoyl-[acp] + NAD+ <=> trans-Tetradec-2-enoyl-[acp] + NADH + H+ (R04966, EC 1.3.1.9). Catalysed by enoyl-[acyl-carrier protein] reductase I: KOX_18475; enoyl-[acyl-carrier protein] reductase II: KOX_18960. Alternatively: Tetradecanoyl-[acp] + NADP+ <=> trans-Tetradec-2-enoyl-[acp] + NADPH + H+ (R04967, EC 1.3.1.10). Catalysed by enoyl-[acyl-carrier protein] reductase I: KOX_18475.
(25) Tetradecanoyl-[acp] + Malonyl-[acyl-carrier protein] <=> 3-Oxohexadecanoyl-[acp]. Tetradecanoyl-[acp] + Malonyl-[acyl-carrier protein] <=> 3-Oxohexadecanoyl-[acp] + CO2 + Acyl-carrier protein (R04968, EC 2.3.1.179, 2.3.1.41). Catalysed by 3-oxoacyl-[acyl-carrier-protein] synthase I: KOX_05025, KOX_26605; 3-oxoacyl-[acyl-carrier-protein] synthase II: KOX_00905, KOX_05040, KOX_17300.
(26) 3-Oxohexadecanoyl-[acp] <=> (3R)-3-Hydroxypalmitoyl-[acyl-carrier protein]. (3R)-3-Hydroxypalmitoyl-[acyl-carrier protein] + NADP+ <=> 3-Oxohexadecanoyl-[acp] + NADPH + H+ (R04543, EC 1.1.1.100). Catalysed by 3-oxoacyl-[acyl-carrier protein] reductase: KOX_00890, fabG, KOX_16425, KOX_20990.
(27) (3R)-3-Hydroxypalmitoyl-[acyl-carrier protein] <=> trans-Hexadec-2-enoyl-[acp]. (3R)-3-Hydroxypalmitoyl-[acyl-carrier protein] <=> trans-Hexadec-2-enoyl-[acp] + H2O (R04544, EC 4.2.1.59). Catalysed by 3-hydroxyacyl-[acyl-carrier protein] dehydratase / trans-2-decenoyl-[acyl-carrier protein] isomerase: KOX_16180; 3-hydroxyacyl-[acyl-carrier-protein] dehydratase: fabZ.
(28) trans-Hexadec-2-enoyl-[acp] <=> Hexadecanoyl-[acp]. Hexadecanoyl-[acp] + NAD+ <=> trans-Hexadec-2-enoyl-[acp] + NADH + H+ (R04969, EC 1.3.1.9). Catalysed by enoyl-[acyl-carrier protein] reductase I: KOX_18475; enoyl-[acyl-carrier protein] reductase II: KOX_18960. Alternatively: Hexadecanoyl-[acp] + NADP+ <=> trans-Hexadec-2-enoyl-[acp] + NADPH + H+ (R04970, EC 1.3.1.10). Catalysed by enoyl-[acyl-carrier protein] reductase I: KOX_18475.

[beta-Oxidation (module M00087, complete in this genome)]
(1) Palmitoyl-CoA <=> trans-Hexadec-2-enoyl-CoA. Palmitoyl-CoA + FAD <=> trans-Hexadec-2-enoyl-CoA + FADH2 (R01279, EC 1.3.99.-). Catalysed by acyl-CoA dehydrogenase: fadE (KOX_11675).
(2) trans-Hexadec-2-enoyl-CoA <=> (S)-3-Hydroxyhexadecanoyl-CoA. (S)-3-Hydroxyhexadecanoyl-CoA <=> trans-Hexadec-2-enoyl-CoA + H2O (R04738, EC 4.2.1.17). Catalysed by enoyl-CoA hydratase: KOX_19445; 3-hydroxyacyl-CoA dehydrogenase / enoyl-CoA hydratase / 3-hydroxybutyryl-CoA epimerase: fadJ (KOX_26655); 3-hydroxyacyl-CoA dehydrogenase / enoyl-CoA hydratase / 3-hydroxybutyryl-CoA epimerase / enoyl-CoA isomerase: fadB (KOX_07835).
(3) (S)-3-Hydroxyhexadecanoyl-CoA <=> 3-Oxopalmitoyl-CoA. (S)-3-Hydroxyhexadecanoyl-CoA + NAD+ <=> 3-Oxopalmitoyl-CoA + NADH + H+ (R04737, EC 1.1.1.35). Catalysed by 3-hydroxyacyl-CoA dehydrogenase / enoyl-CoA hydratase / 3-hydroxybutyryl-CoA epimerase: fadJ; 3-hydroxyacyl-CoA dehydrogenase / enoyl-CoA hydratase / 3-hydroxybutyryl-CoA epimerase / enoyl-CoA isomerase: fadB.
(4) 3-Oxopalmitoyl-CoA <=> Tetradecanoyl-CoA + Acetyl-CoA. Tetradecanoyl-CoA + Acetyl-CoA <=> CoA + 3-Oxopalmitoyl-CoA (R03991, EC 2.3.1.16). Catalysed by acetyl-CoA acyltransferase: fadA (KOX_07830), fadI (KOX_26660).
(5) Tetradecanoyl-CoA <=> trans-Tetradec-2-enoyl-CoA. Tetradecanoyl-CoA + FAD <=> trans-Tetradec-2-enoyl-CoA + FADH2 (R03990, EC 1.3.99.-). Catalysed by acyl-CoA dehydrogenase: fadE.
(6) trans-Tetradec-2-enoyl-CoA <=> (S)-3-Hydroxytetradecanoyl-CoA. (S)-3-Hydroxytetradecanoyl-CoA <=> trans-Tetradec-2-enoyl-CoA + H2O (R04740, EC 4.2.1.17). Catalysed by enoyl-CoA hydratase: KOX_19445; 3-hydroxyacyl-CoA dehydrogenase / enoyl-CoA hydratase / 3-hydroxybutyryl-CoA epimerase: fadJ; 3-hydroxyacyl-CoA dehydrogenase / enoyl-CoA hydratase / 3-hydroxybutyryl-CoA epimerase / enoyl-CoA isomerase: fadB.
(7) (S)-3-Hydroxytetradecanoyl-CoA <=> 3-Oxotetradecanoyl-CoA. (S)-3-Hydroxytetradecanoyl-CoA + NAD+ <=> 3-Oxotetradecanoyl-CoA + NADH (R04739, EC 1.1.1.35). Catalysed by 3-hydroxyacyl-CoA dehydrogenase / enoyl-CoA hydratase / 3-hydroxybutyryl-CoA epimerase: fadJ; 3-hydroxyacyl-CoA dehydrogenase / enoyl-CoA hydratase / 3-hydroxybutyryl-CoA epimerase / enoyl-CoA isomerase: fadB.
(8) 3-Oxotetradecanoyl-CoA <=> Lauroyl-CoA + Acetyl-CoA. Lauroyl-CoA + Acetyl-CoA <=> CoA + 3-Oxotetradecanoyl-CoA (R03858, EC 2.3.1.16). Catalysed by acetyl-CoA acyltransferase: fadA, fadI.
(9) Lauroyl-CoA <=> 2-trans-Dodecenoyl-CoA. Lauroyl-CoA + FAD <=> 2-trans-Dodecenoyl-CoA + FADH2 (R03857, EC 1.3.99.-). Catalysed by acyl-CoA dehydrogenase: fadE.
(10) 2-trans-Dodecenoyl-CoA <=> (S)-3-Hydroxydodecanoyl-CoA. (S)-3-Hydroxydodecanoyl-CoA <=> 2-trans-Dodecenoyl-CoA + H2O (R04170, EC 4.2.1.17). Catalysed by enoyl-CoA hydratase: KOX_19445; 3-hydroxyacyl-CoA dehydrogenase / enoyl-CoA hydratase / 3-hydroxybutyryl-CoA epimerase: fadJ; 3-hydroxyacyl-CoA dehydrogenase / enoyl-CoA hydratase / 3-hydroxybutyryl-CoA epimerase / enoyl-CoA isomerase: fadB.
(11) (S)-3-Hydroxydodecanoyl-CoA <=> 3-Oxododecanoyl-CoA. (S)-3-Hydroxydodecanoyl-CoA + NAD+ <=> 3-Oxododecanoyl-CoA + NADH + H+ (R04741, EC 1.1.1.35). Catalysed by 3-hydroxyacyl-CoA dehydrogenase / enoyl-CoA hydratase / 3-hydroxybutyryl-CoA epimerase: fadJ; 3-hydroxyacyl-CoA dehydrogenase / enoyl-CoA hydratase / 3-hydroxybutyryl-CoA epimerase / enoyl-CoA isomerase: fadB.
(12) 3-Oxododecanoyl-CoA <=> Decanoyl-CoA + Acetyl-CoA. Decanoyl-CoA + Acetyl-CoA <=> CoA + 3-Oxododecanoyl-CoA (R04742, EC 2.3.1.16). Catalysed by acetyl-CoA acyltransferase: fadA, fadI.
(13) Decanoyl-CoA <=> trans-Dec-2-enoyl-CoA. Decanoyl-CoA + FAD <=> trans-Dec-2-enoyl-CoA + FADH2 (R04754, EC 1.3.99.-). Catalysed by acyl-CoA dehydrogenase: fadE.
(14) trans-Dec-2-enoyl-CoA <=> (S)-Hydroxydecanoyl-CoA. (S)-Hydroxydecanoyl-CoA <=> trans-Dec-2-enoyl-CoA + H2O (R04744, EC 4.2.1.17). Catalysed by enoyl-CoA hydratase: KOX_19445; 3-hydroxyacyl-CoA dehydrogenase / enoyl-CoA hydratase / 3-hydroxybutyryl-CoA epimerase: fadJ; 3-hydroxyacyl-CoA dehydrogenase / enoyl-CoA hydratase / 3-hydroxybutyryl-CoA epimerase / enoyl-CoA isomerase: fadB.
(15) (S)-Hydroxydecanoyl-CoA <=> 3-Oxodecanoyl-CoA. Reaction R04743. No gene is listed for this step.
(16) 3-Oxodecanoyl-CoA <=> Octanoyl-CoA + Acetyl-CoA. Octanoyl-CoA + Acetyl-CoA <=> CoA + 3-Oxodecanoyl-CoA (R03778, EC 2.3.1.16). Catalysed by acetyl-CoA acyltransferase: fadA, fadI.
(17) Octanoyl-CoA <=> trans-Oct-2-enoyl-CoA. Octanoyl-CoA + FAD <=> trans-Oct-2-enoyl-CoA + FADH2 (R03777, EC 1.3.99.-). Catalysed by acyl-CoA dehydrogenase: fadE.
(18) trans-Oct-2-enoyl-CoA <=> (S)-3-Hydroxyoctanoyl-CoA. (S)-3-Hydroxyoctanoyl-CoA <=> trans-Oct-2-enoyl-CoA + H2O (R04746, EC 4.2.1.17). Catalysed by enoyl-CoA hydratase: KOX_19445; 3-hydroxyacyl-CoA dehydrogenase / enoyl-CoA hydratase / 3-hydroxybutyryl-CoA epimerase: fadJ; 3-hydroxyacyl-CoA dehydrogenase / enoyl-CoA hydratase / 3-hydroxybutyryl-CoA epimerase / enoyl-CoA isomerase: fadB.
(19) (S)-3-Hydroxyoctanoyl-CoA <=> 3-Oxooctanoyl-CoA. (S)-3-Hydroxyoctanoyl-CoA + NAD+ <=> 3-Oxooctanoyl-CoA + NADH + H+ (R04745, EC 1.1.1.35). Catalysed by 3-hydroxyacyl-CoA dehydrogenase / enoyl-CoA hydratase / 3-hydroxybutyryl-CoA epimerase: fadJ; 3-hydroxyacyl-CoA dehydrogenase / enoyl-CoA hydratase / 3-hydroxybutyryl-CoA epimerase / enoyl-CoA isomerase: fadB.
(20) 3-Oxooctanoyl-CoA <=> Hexanoyl-CoA + Acetyl-CoA. Hexanoyl-CoA + Acetyl-CoA <=> CoA + 3-Oxooctanoyl-CoA (R04747, EC 2.3.1.16). Catalysed by acetyl-CoA acyltransferase: fadA, fadI.
(21) Hexanoyl-CoA <=> trans-Hex-2-enoyl-CoA. Hexanoyl-CoA + FAD <=> trans-Hex-2-enoyl-CoA + FADH2 (R04751, EC 1.3.99.-). Catalysed by acyl-CoA dehydrogenase: fadE.
(22) trans-Hex-2-enoyl-CoA <=> (S)-Hydroxyhexanoyl-CoA. (S)-Hydroxyhexanoyl-CoA <=> trans-Hex-2-enoyl-CoA + H2O (R04749, EC 4.2.1.17). Catalysed by enoyl-CoA hydratase: KOX_19445; 3-hydroxyacyl-CoA dehydrogenase / enoyl-CoA hydratase / 3-hydroxybutyryl-CoA epimerase: fadJ; 3-hydroxyacyl-CoA dehydrogenase / enoyl-CoA hydratase / 3-hydroxybutyryl-CoA epimerase / enoyl-CoA isomerase: fadB.
(23) (S)-Hydroxyhexanoyl-CoA <=> 3-Oxohexanoyl-CoA. (S)-Hydroxyhexanoyl-CoA + NAD+ <=> 3-Oxohexanoyl-CoA + NADH + H+ (R04748, EC 1.1.1.35). Catalysed by 3-hydroxyacyl-CoA dehydrogenase / enoyl-CoA hydratase / 3-hydroxybutyryl-CoA epimerase: fadJ; 3-hydroxyacyl-CoA dehydrogenase / enoyl-CoA hydratase / 3-hydroxybutyryl-CoA epimerase / enoyl-CoA isomerase: fadB.
(24) 3-Oxohexanoyl-CoA <=> Butanoyl-CoA + Acetyl-CoA. Acetyl-CoA + Butanoyl-CoA <=> CoA + 3-Oxohexanoyl-CoA (R01177, EC 2.3.1.16, 2.3.1.9). Catalysed by acetyl-CoA C-acetyltransferase: KOX_01800, KOX_02020, KOX_02110; acetyl-CoA acyltransferase: fadA, fadI.
(25) Butanoyl-CoA <=> Crotonoyl-CoA. Butanoyl-CoA + FAD <=> FADH2 + Crotonoyl-CoA (R01175, EC 1.3.99.-). Catalysed by acyl-CoA dehydrogenase: fadE.
(26) Crotonoyl-CoA <=> (S)-3-Hydroxybutanoyl-CoA. (S)-3-Hydroxybutanoyl-CoA <=> Crotonoyl-CoA + H2O (R03026, EC 4.2.1.17). Catalysed by enoyl-CoA hydratase: KOX_19445; 3-hydroxyacyl-CoA dehydrogenase / enoyl-CoA hydratase / 3-hydroxybutyryl-CoA epimerase: fadJ; 3-hydroxyacyl-CoA dehydrogenase / enoyl-CoA hydratase / 3-hydroxybutyryl-CoA epimerase / enoyl-CoA isomerase: fadB.
(27) (S)-3-Hydroxybutanoyl-CoA <=> Acetoacetyl-CoA. (S)-3-Hydroxybutanoyl-CoA + NAD+ <=> Acetoacetyl-CoA + NADH + H+ (R01975, EC 1.1.1.35). Catalysed by 3-hydroxyacyl-CoA dehydrogenase / enoyl-CoA hydratase / 3-hydroxybutyryl-CoA epimerase: fadJ; 3-hydroxyacyl-CoA dehydrogenase / enoyl-CoA hydratase / 3-hydroxybutyryl-CoA epimerase / enoyl-CoA isomerase: fadB.
(28) Acetoacetyl-CoA <=> Acetyl-CoA. 2 Acetyl-CoA <=> CoA + Acetoacetyl-CoA (R00238, EC 2.3.1.16, 2.3.1.9). Catalysed by acetyl-CoA C-acetyltransferase: KOX_01800, KOX_02020, KOX_02110; acetyl-CoA acyltransferase: fadA, fadI.

[Tetrahydrofolate biosynthesis, GTP => THF (module M00126, complete in this genome)]
(1) GTP <=> Formamidopyrimidine nucleoside triphosphate. GTP + H2O <=> Formamidopyrimidine nucleoside triphosphate (R00428, EC 3.5.4.16). Catalysed by GTP cyclohydrolase IA: folE (KOX_25750).
(2) Formamidopyrimidine nucleoside triphosphate <=> 2,5-Diaminopyrimidine nucleoside triphosphate. Formamidopyrimidine nucleoside triphosphate + H2O <=> 2,5-Diaminopyrimidine nucleoside triphosphate + Formate (R05046, EC 3.5.4.16). Catalysed by GTP cyclohydrolase IA: folE.
(3) 2,5-Diaminopyrimidine nucleoside triphosphate <=> 2,5-Diamino-6-(5'-triphosphoryl-3',4'-trihydroxy-2'-oxopentyl)-amino-4-oxopyrimidine (R05048, EC 3.5.4.16). Catalysed by GTP cyclohydrolase IA: folE.
(4) 2,5-Diamino-6-(5'-triphosphoryl-3',4'-trihydroxy-2'-oxopentyl)-amino-4-oxopyrimidine <=> 7,8-Dihydroneopterin 3'-triphosphate. 7,8-Dihydroneopterin 3'-triphosphate + H2O <=> 2,5-Diamino-6-(5'-triphosphoryl-3',4'-trihydroxy-2'-oxopentyl)-amino-4-oxopyrimidine (R04639, EC 3.5.4.16). Catalysed by GTP cyclohydrolase IA: folE.
(5) 7,8-Dihydroneopterin 3'-triphosphate <=> Dihydroneopterin phosphate. 7,8-Dihydroneopterin 3'-triphosphate + H2O <=> Dihydroneopterin phosphate + Diphosphate (R04638, EC 3.6.1.67). Catalysed by dihydroneopterin triphosphate diphosphatase: nudB (KOX_23940).
(6) Dihydroneopterin phosphate <=> 7,8-Dihydroneopterin. Reaction R04621. No gene is listed for this step.
- Alternative to steps 5-6: 7,8-Dihydroneopterin 3'-triphosphate <=> 7,8-Dihydroneopterin. 7,8-Dihydroneopterin 3'-triphosphate + 3 H2O <=> 7,8-Dihydroneopterin + 3 Orthophosphate (R04620, EC 3.1.3.1). Catalysed by alkaline phosphatase: KOX_12385.
(7) 7,8-Dihydroneopterin <=> 6-(Hydroxymethyl)-7,8-dihydropterin. 7,8-Dihydroneopterin <=> Glycolaldehyde + 6-(Hydroxymethyl)-7,8-dihydropterin (R03504, EC 4.1.2.25). Catalysed by 7,8-dihydroneopterin aldolase/epimerase/oxygenase: folB (KOX_03070).
(8) 6-(Hydroxymethyl)-7,8-dihydropterin <=> 6-Hydroxymethyl-7,8-dihydropterin diphosphate. ATP + 6-(Hydroxymethyl)-7,8-dihydropterin <=> AMP + 6-Hydroxymethyl-7,8-dihydropterin diphosphate (R03503, EC 2.7.6.3). Catalysed by 2-amino-4-hydroxy-6-hydroxymethyldihydropteridine diphosphokinase: KOX_11220.
(9) From the product of step 7: 6-(Hydroxymethyl)-7,8-dihydropterin <=> Dihydropteroate. 6-(Hydroxymethyl)-7,8-dihydropterin + 4-Aminobenzoate <=> Dihydropteroate + H2O (R03066, EC 2.5.1.15). Catalysed by dihydropteroate synthase: folP (KOX_03690).
(10) From the product of step 8: 6-Hydroxymethyl-7,8-dihydropterin diphosphate <=> Dihydropteroate. 6-Hydroxymethyl-7,8-dihydropterin diphosphate + 4-Aminobenzoate <=> Diphosphate + Dihydropteroate (R03067, EC 2.5.1.15). Catalysed by dihydropteroate synthase: folP.
(11) Dihydropteroate <=> Dihydrofolate. ATP + Dihydropteroate + L-Glutamate <=> ADP + Orthophosphate + Dihydrofolate (R02237, EC 6.3.2.12, 6.3.2.17). Catalysed by dihydrofolate synthase / folylpolyglutamate synthase: KOX_26565.
(12) Dihydrofolate <=> Tetrahydrofolate. Tetrahydrofolate + NAD+ <=> Dihydrofolate + NADH + H+ (R00936, EC 1.5.1.3). Catalysed by dihydrofolate reductase: folA (KOX_10680); dihydromonapterin reductase / dihydrofolate reductase: KOX_21840. Alternatively: Tetrahydrofolate + NADP+ <=> Dihydrofolate + NADPH + H+ (R00939, EC 1.5.1.3). Catalysed by dihydrofolate reductase: folA; dihydromonapterin reductase / dihydrofolate reductase: KOX_21840.

[Citrate cycle (TCA cycle, Krebs cycle) (module M00009, complete in this genome)]
(1) Acetyl-CoA + Oxaloacetate <=> Citrate. Citrate + CoA <=> Acetyl-CoA + H2O + Oxaloacetate (R00351, EC 2.3.3.1). Catalysed by citrate synthase: gltA (KOX_14565), KOX_25260.
(2) Citrate <=> Isocitrate. Citrate <=> cis-Aconitate + H2O (R01325, EC 4.2.1.3). Catalysed by aconitate hydratase: KOX_10580, KOX_18415; aconitate hydratase 2 / 2-methylisocitrate dehydratase: KOX_11075, KOX_16605. Then: Isocitrate <=> cis-Aconitate + H2O (R01900, EC 4.2.1.3). Catalysed by aconitate hydratase: KOX_10580, KOX_18415; aconitate hydratase 2 / 2-methylisocitrate dehydratase: KOX_11075, KOX_16605. Alternatively: Citrate <=> Isocitrate (R01324, EC 4.2.1.3). Catalysed by aconitate hydratase: KOX_10580, KOX_18415; aconitate hydratase 2 / 2-methylisocitrate dehydratase: KOX_11075, KOX_16605.
(3) Isocitrate <=> 2-Oxoglutarate. Isocitrate + NADP+ <=> Oxalosuccinate + NADPH + H+ (R01899, EC 1.1.1.42). Catalysed by isocitrate dehydrogenase: KOX_17560. Then: Oxalosuccinate <=> 2-Oxoglutarate + CO2 (R00268, EC 1.1.1.42). Catalysed by isocitrate dehydrogenase: KOX_17560. Alternatively: Isocitrate + NADP+ <=> 2-Oxoglutarate + CO2 + NADPH + H+ (R00267, EC 1.1.1.42). Catalysed by isocitrate dehydrogenase: KOX_17560.
(4) 2-Oxoglutarate + Enzyme N6-(lipoyl)lysine => [Dihydrolipoyllysine-residue succinyltransferase] S-succinyldihydrolipoyllysine. 2-Oxoglutarate + Thiamin diphosphate <=> 3-Carboxy-1-hydroxypropyl-ThPP + CO2 (R00621, EC 1.2.4.2). Catalysed by 2-oxoglutarate dehydrogenase E1 component: sucA (KOX_14590). Then: 3-Carboxy-1-hydroxypropyl-ThPP + Enzyme N6-(lipoyl)lysine <=> [Dihydrolipoyllysine-residue succinyltransferase] S-succinyldihydrolipoyllysine + Thiamin diphosphate (R03316, EC 1.2.4.2). Catalysed by 2-oxoglutarate dehydrogenase E1 component: sucA. Alternatively: 2-Oxoglutarate + Enzyme N6-(lipoyl)lysine <=> [Dihydrolipoyllysine-residue succinyltransferase] S-succinyldihydrolipoyllysine + CO2 (R01700, EC 1.2.4.2). Catalysed by 2-oxoglutarate dehydrogenase E1 component: sucA.
(5) [Dihydrolipoyllysine-residue succinyltransferase] S-succinyldihydrolipoyllysine => Succinyl-CoA + Enzyme N6-(dihydrolipoyl)lysine. Succinyl-CoA + Enzyme N6-(dihydrolipoyl)lysine <=> CoA + [Dihydrolipoyllysine-residue succinyltransferase] S-succinyldihydrolipoyllysine (R02570, EC 2.3.1.61). Catalysed by 2-oxoglutarate dehydrogenase E2 component (dihydrolipoamide succinyltransferase): KOX_14595.
(6) Enzyme N6-(dihydrolipoyl)lysine <=> Enzyme N6-(lipoyl)lysine. Enzyme N6-(dihydrolipoyl)lysine + NAD+ <=> Enzyme N6-(lipoyl)lysine + NADH + H+ (R07618, EC 1.8.1.4). Catalysed by dihydrolipoyl dehydrogenase: KOX_11055, KOX_20455.
(7) Succinyl-CoA <=> Succinate. ATP + Succinate + CoA <=> ADP + Orthophosphate + Succinyl-CoA (R00405, EC 6.2.1.5). Catalysed by succinyl-CoA synthetase alpha subunit: KOX_14605; succinyl-CoA synthetase beta subunit: sucC (KOX_14600).
(8) Succinate <=> Fumarate. Quinone + Succinate <=> Hydroquinone + Fumarate (R02164, EC 1.3.5.1). Catalysed by succinate dehydrogenase flavoprotein subunit: sdhA (KOX_14580); succinate dehydrogenase iron-sulfur subunit: sdhB (KOX_14585); succinate dehydrogenase cytochrome b subunit: sdhC (KOX_14570); succinate dehydrogenase membrane anchor subunit: sdhD (KOX_14575); succinate dehydrogenase flavoprotein subunit: KOX_08775; succinate dehydrogenase iron-sulfur subunit: KOX_08770; succinate dehydrogenase subunit C: KOX_08765; succinate dehydrogenase subunit D: KOX_08760.
(9) Fumarate <=> (S)-Malate. (S)-Malate <=> Fumarate + H2O (R01082, EC 4.2.1.2). Catalysed by fumarate hydratase D: KOX_22745; fumarate hydratase, class I: KOX_14640, KOX_21730, KOX_21895; fumarate hydratase, class II: fumC (KOX_21890).
(10) (S)-Malate <=> Oxaloacetate. (S)-Malate + NAD+ <=> Oxaloacetate + NADH + H+ (R00342, EC 1.1.1.37). Catalysed by malate dehydrogenase: KOX_04000. Alternatively: (S)-Malate + Quinone <=> Oxaloacetate + Hydroquinone (R00361, EC 1.1.5.4). Catalysed by malate dehydrogenase (quinone): KOX_21685, KOX_26070.

[De novo purine biosynthesis, PRPP + glutamine => IMP (module M00048, complete in this genome)]
(1) 5-Phospho-alpha-D-ribose 1-diphosphate + L-Glutamine <=> 5-Phosphoribosylamine. 5-Phosphoribosylamine + Diphosphate + L-Glutamate <=> L-Glutamine + 5-Phospho-alpha-D-ribose 1-diphosphate + H2O (R01072, EC 2.4.2.14). Catalysed by amidophosphoribosyltransferase: KOX_26550.
(2) 5-Phosphoribosylamine <=> 5'-Phosphoribosylglycinamide. ATP + 5-Phosphoribosylamine + Glycine <=> ADP + Orthophosphate + 5'-Phosphoribosylglycinamide (R04144, EC 6.3.4.13). Catalysed by phosphoribosylamine---glycine ligase: KOX_08020.
(3) 5'-Phosphoribosylglycinamide <=> 5'-Phosphoribosyl-N-formylglycinamide. 10-Formyltetrahydrofolate + 5'-Phosphoribosylglycinamide <=> Tetrahydrofolate + 5'-Phosphoribosyl-N-formylglycinamide (R04325, EC 2.1.2.2). Catalysed by phosphoribosylglycinamide formyltransferase 1: purN (KOX_27160). Alternatively: Formate + ATP + 5'-Phosphoribosylglycinamide <=> ADP + Orthophosphate + 5'-Phosphoribosyl-N-formylglycinamide (R06974, EC 6.3.1.21). Catalysed by phosphoribosylglycinamide formyltransferase 2: purT (KOX_23845).
(4) 5'-Phosphoribosyl-N-formylglycinamide <=> 2-(Formamido)-N1-(5'-phosphoribosyl)acetamidine. ATP + 5'-Phosphoribosyl-N-formylglycinamide + L-Glutamine + H2O <=> ADP + Orthophosphate + 2-(Formamido)-N1-(5'-phosphoribosyl)acetamidine + L-Glutamate (R04463, EC 6.3.5.3). Catalysed by phosphoribosylformylglycinamidine synthase: KOX_27495.
(5) 2-(Formamido)-N1-(5'-phosphoribosyl)acetamidine <=> Aminoimidazole ribotide. ATP + 2-(Formamido)-N1-(5'-phosphoribosyl)acetamidine <=> ADP + Orthophosphate + Aminoimidazole ribotide (R04208, EC 6.3.3.1). Catalysed by phosphoribosylformylglycinamidine cyclo-ligase: KOX_27155.
(6) Aminoimidazole ribotide <=> 5-Carboxyamino-1-(5-phospho-D-ribosyl)imidazole. ATP + Aminoimidazole ribotide + HCO3- <=> ADP + Orthophosphate + 5-Carboxyamino-1-(5-phospho-D-ribosyl)imidazole (R07404, EC 6.3.4.18). Catalysed by 5-(carboxyamino)imidazole ribonucleotide synthase: KOX_13195.
(7) 5-Carboxyamino-1-(5-phospho-D-ribosyl)imidazole <=> 1-(5-Phospho-D-ribosyl)-5-amino-4-imidazolecarboxylate (R07405, EC 5.4.99.18). Catalysed by 5-(carboxyamino)imidazole ribonucleotide mutase: KOX_13200.
(8) 1-(5-Phospho-D-ribosyl)-5-amino-4-imidazolecarboxylate <=> 1-(5'-Phosphoribosyl)-5-amino-4-(N-succinocarboxamide)-imidazole. ATP + 1-(5-Phospho-D-ribosyl)-5-amino-4-imidazolecarboxylate + L-Aspartate <=> ADP + Orthophosphate + 1-(5'-Phosphoribosyl)-5-amino-4-(N-succinocarboxamide)-imidazole (R04591, EC 6.3.2.6). Catalysed by phosphoribosylaminoimidazole-succinocarboxamide synthase: KOX_27090.
(9) 1-(5'-Phosphoribosyl)-5-amino-4-(N-succinocarboxamide)-imidazole <=> 1-(5'-Phosphoribosyl)-5-amino-4-imidazolecarboxamide. 1-(5'-Phosphoribosyl)-5-amino-4-(N-succinocarboxamide)-imidazole <=> Fumarate + 1-(5'-Phosphoribosyl)-5-amino-4-imidazolecarboxamide (R04559, EC 4.3.2.2). Catalysed by adenylosuccinate lyase: KOX_17535.
(10) 1-(5'-Phosphoribosyl)-5-amino-4-imidazolecarboxamide <=> 1-(5'-Phosphoribosyl)-5-formamido-4-imidazolecarboxamide. 10-Formyltetrahydrofolate + 1-(5'-Phosphoribosyl)-5-amino-4-imidazolecarboxamide <=> Tetrahydrofolate + 1-(5'-Phosphoribosyl)-5-formamido-4-imidazolecarboxamide (R04560, EC 2.1.2.3). Catalysed by phosphoribosylaminoimidazolecarboxamide formyltransferase / IMP cyclohydrolase: purH (KOX_08025).
(11) 1-(5'-Phosphoribosyl)-5-formamido-4-imidazolecarboxamide <=> IMP. IMP + H2O <=> 1-(5'-Phosphoribosyl)-5-formamido-4-imidazolecarboxamide (R01127, EC 3.5.4.10). Catalysed by phosphoribosylaminoimidazolecarboxamide formyltransferase / IMP cyclohydrolase: purH.

[Pentose phosphate pathway (Pentose phosphate cycle) (module M00004, complete in this genome)]
(1) beta-D-Glucose 6-phosphate <=> D-Glucono-1,5-lactone 6-phosphate. beta-D-Glucose 6-phosphate + NADP+ <=> D-Glucono-1,5-lactone 6-phosphate + NADPH + H+ (R02736, EC 1.1.1.363, 1.1.1.49). Catalysed by glucose-6-phosphate 1-dehydrogenase: KOX_23860. Alternatively: beta-D-Glucose 6-phosphate + NAD+ <=> D-Glucono-1,5-lactone 6-phosphate + NADH + H+ (R10907, EC 1.1.1.363). Catalysed by glucose-6-phosphate 1-dehydrogenase: KOX_23860.
(2) D-Glucono-1,5-lactone 6-phosphate <=> 6-Phospho-D-gluconate. D-Glucono-1,5-lactone 6-phosphate + H2O <=> 6-Phospho-D-gluconate (R02035, EC 3.1.1.31). Catalysed by 6-phosphogluconolactonase: KOX_09200, KOX_14825.
(3) 6-Phospho-D-gluconate <=> D-Ribulose 5-phosphate. 6-Phospho-D-gluconate + NADP+ <=> D-Ribulose 5-phosphate + CO2 + NADPH + H+ (R01528, EC 1.1.1.44). Catalysed by 6-phosphogluconate dehydrogenase: KOX_25145. Alternatively: 6-Phospho-D-gluconate + NAD+ <=> D-Ribulose 5-phosphate + CO2 + NADH + H+ (R10221, EC 1.1.1.343). Catalysed by 6-phosphogluconate dehydrogenase: KOX_25145.
